Path2Models BMID000000140626: Aminobenzoate degradation
Organism: Ethanoligenens harbinense (strain DSM 18485 / JCM 12961 / CGMCC 1.5033 / YUAN-3)
2 reactions and 2 genes.
The model assigns no subsystems; reactions are grouped by the KEGG pathway of their KEGG reaction, so a group may be only a fragment of its pathway. Arrows are two-way because the pipeline did not curate directions.

reaction | equation | compartment | EC | gene rule | PMID
Benzoyl phosphate phosphohydrolase | H2O + Benzoyl phosphate <-> 2 H(+) + benzoate + phosphate | intracellular | 3.6.1.7 | Ethha_0251 | -
benzoate:CoA ligase (AMP-forming) | diphosphate(3-) + AMP + benzoyl-CoA <-> CoA + benzoate + ATP | intracellular | 6.2.1.25 | MetaCyc_GIWT_635_MONOMER | -

Genes: Ethha_0251, MetaCyc_GIWT_635_MONOMER